AGORA2 Lactobacillus casei ATCC 334: Pentose phosphate pathway
Organism: Lactobacillus casei ATCC 334
20 reactions and 24 genes.
Reactions are grouped by the subsystem they have in other AGORA2 strains.

- ATP + 2-deoxy-D-ribose => 2-deoxy-D-ribose 5-phosphate(2-) + ADP + H+ in the cytoplasm. Deoxyribokinase (EC 2.7.1.15), encoded by 321967.8.peg.321. Rhea 30874; KEGG R02750; MetaNetX MNXR97781.
- 2-deoxy-D-ribose 5-phosphate(2-) <=> Acetaldehyde + Glyceraldehyde 3-phosphate in the cytoplasm. 2-Deoxy-D-ribose-5-phosphate acetaldehyde-lyase (EC 4.1.2.4), encoded by 321967.8.peg.288 or 321967.8.peg.36. MetaNetX MNXR50871.
- 2-Dehydro-3-deoxy-D-gluconate 6-phosphate <=> Glyceraldehyde 3-phosphate + Pyruvate in the cytoplasm. 2-dehydro-3-deoxy-D-gluconate-6-phosphate (EC 4.1.2.14), encoded by 321967.8.peg.2597 or 321967.8.peg.74. MetaNetX MNXR55318.
- Glyceraldehyde 3-phosphate + Sedoheptulose 7-phosphate <=> D-Erythrose 4-phosphate + D-Fructose 6-phosphate in the cytoplasm. Transaldolase (EC 2.2.1.2), encoded by 321967.8.peg.2648 or 321967.8.peg.375. KEGG R01827; MetaNetX MNXR104715.
- Sedoheptulose 1,7-bisphosphate <=> Dihydroxyacetone phosphate + D-Erythrose 4-phosphate in the cytoplasm. Sedoheptulose 1,7-bisphosphate D-glyceraldehyde-3-phosphate-lyase (EC 4.1.2.13), encoded by 321967.8.peg.336 or 321967.8.peg.443. MetaNetX MNXR2186.
- 2-Deoxy-D-ribose 1-phosphate <=> 2-deoxy-D-ribose 5-phosphate(2-) in the cytoplasm. 2-Deoxy-D-Ribose 1-Phosphate 1, 5-Phosphomutase Ec:5.4.2.7, encoded by 321967.8.peg.2288 or 321967.8.peg.289. MetaNetX MNXR4396.
- beta-D-glucose 6-phosphate + NADP+ <=> 6-phospho-D-glucono-1,5-lactone + H+ + NADPH in the cytoplasm. beta-D-Glucose-6-phosphateNADP+ 1-oxoreductase (EC 1.1.1.49), encoded by 321967.8.peg.771. MetaNetX MNXR2456.
- 6-phospho-D-glucono-1,5-lactone + H2O => 6-Phospho-D-gluconate + H+ in the cytoplasm. 6-Phosphogluconolactonase (EC 3.1.1.31), encoded by 321967.11.peg.877. Rhea 12559; KEGG R02035; MetaNetX MNXR102539.
- 6-Phospho-D-gluconate + NADP+ => CO2 + NADPH + D-ribulose 5-phosphate(2-) in the cytoplasm. Phosphogluconate Dehydrogenase (EC 1.1.1.351, 1.1.1.44), encoded by 321967.8.peg.1649 or 321967.11.peg.253. Rhea 10119; KEGG R01528; MetaNetX MNXR100389.
- D-ribulose 5-phosphate(2-) <=> D-xylulose 5-phosphate(2-) in the cytoplasm. Ribulose 5-Phosphate 3-Epimerase (EC 5.1.3.1), encoded by 321967.8.peg.1587. KEGG R01529; MetaNetX MNXR104083.
- phosphate + D-xylulose 5-phosphate(2-) => Acetyl phosphate + Glyceraldehyde 3-phosphate + H2O in the cytoplasm. D-Xylulose 5-phosphate D-glyceraldehyde-3-phosphate-lyase (EC 4.1.2.22), encoded by 321967.8.peg.186. MetaNetX MNXR79509.
- alpha-D-Ribose 5-phosphate <=> D-ribulose 5-phosphate(2-) in the cytoplasm. Ribose-5-Phosphate Isomerase (EC 5.3.1.6), encoded by 321967.8.peg.2262 or 321967.11.peg.2619. MetaNetX MNXR104084.
- D-Glucose 6-phosphate + NADP+ => 6-phospho-D-glucono-1,5-lactone + H+ + NADPH in the cytoplasm. glucose 6-phosphate dehydrogenase, encoded by 321967.8.peg.771.
- ATP + D-gluconate => 6-Phospho-D-gluconate + ADP + H+ in the cytoplasm. gluconokinase (EC 2.7.1.12), encoded by 321967.8.peg.241. Rhea 19436; KEGG R01737; MetaNetX MNXR100390.
- beta D-glucose + NAD+ <=> Gluconolactone + H+ + NADH in the cytoplasm. beta-D-Glucose:NAD+ 1-oxoreductase (EC 1.1.1.47), encoded by 321967.8.peg.2125. MetaNetX MNXR14840.
- beta D-glucose + NADP+ <=> Gluconolactone + H+ + NADPH in the cytoplasm. beta-D-Glucose:NADP+ 1-oxoreductase (EC 1.1.1.47), encoded by 321967.8.peg.2125. MetaNetX MNXR6068.
- ATP + Sedoheptulose 7-phosphate => ADP + H+ + Sedoheptulose 1,7-bisphosphate in the cytoplasm. ATPSedoheptulose 7-phosphate 1-phosphotransferase (EC 2.7.1.11), encoded by 321967.8.peg.1321. MetaNetX MNXR4174.
- alpha-D-Ribose 1-phosphate <=> alpha-D-Ribose 5-phosphate in the cytoplasm. Phosphopentomutase (EC 5.4.2.-, 5.4.2.2, 5.4.2.7), encoded by 321967.8.peg.2288 or 321967.8.peg.289. MetaNetX MNXR103115.
- ATP + alpha-D-Ribose 5-phosphate <=> AMP + H+ + 5-Phospho-alpha-D-ribose 1-diphosphate in the cytoplasm. Phosphoribosylpyrophosphate Synthetase (EC 2.7.6.1), encoded by 321967.8.peg.2509 or 321967.8.peg.2813. MetaNetX MNXR103215.
- ATP + D-ribose => ADP + H+ + alpha-D-Ribose 5-phosphate in the cytoplasm. Ribokinase (EC 2.7.1.15), encoded by 321967.8.peg.321. MetaNetX MNXR103431.